Pyrimidine synthesis in Bacillus cereus AND1407
Subsystem of AGORA2 Bacillus cereus AND1407, a genome-scale metabolic model of Bacillus cereus AND1407, version 2.01. It holds 21 reactions and 23 genes.

reaction | equation | compartment | EC | gene rule | PMID
CBPS: Carbamoyl-Phosphate Synthase (Glutamine-Hydrolysing) | 2 ATP + L-glutamine + H2O + Bicarbonate → 2 ADP + Carbamoyl phosphate + L-glutamate + 2 H+ + phosphate | cytosol | 6.3.5.5 | 1053166.3.3420_4.peg or 1053166.3.3421_1.peg | -
ASPCT: aspartate carbamoyltransferase | L-aspartate + Carbamoyl phosphate → N-Carbamoyl-L-aspartate + H+ + phosphate | cytosol | 2.1.3.2 | 1053166.3.3418_5.peg | -
DHORTS: Dihydroorotase | (S)-dihydroorotate + H2O ⇌ N-Carbamoyl-L-aspartate + H+ | cytosol | 3.5.2.3 | 1053166.3.3419_6.peg | -
CTPS2: CTP Synthase (Glutamine) | ATP + L-glutamine + H2O + UTP → ADP + CTP + L-glutamate + 2 H+ + phosphate | cytosol | 6.3.4.2 | 1053166.3.4221_19.peg | -
OROTPT: Orotidine-5-phosphate pyrophosphate phosphoribosyltransferase | Orotate + 5-Phospho-alpha-D-ribose 1-diphosphate → Orotidine 5-phosphate + Diphosphate | cytosol | 2.4.2.10 | 1053166.3.3425_13.peg or 1053166.3.5178_13.peg | -
OMPDC: Orotidine-5-Phosphate Decarboxylase | H+ + Orotidine 5-phosphate → CO2 + UMP | cytosol | 4.1.1.23 | 1053166.3.3424_14.peg | -
URIK1: Uridine Kinase (ATP:Uridine) | ATP + Uridine → ADP + H+ + UMP | cytosol | 2.7.1.213, 2.7.1.48 | IC5_RS13600 or (WP_000107744.1 or WP_000362473.1 or WP_002027942.1 or IC5_RS09595 or IC5_RS09835 or WP_000537087.1) | -
URIK10: cytidine kinase (dCTP:Cytidine) | Cytidine + dCTP → CMP + dCDP + H+ | cytosol | 2.7.1.48 | IC5_RS13600 | -
URIK11: cytidine kinase (dUTP:Cytidine) | Cytidine + dUTP → CMP + dUDP + H+ | cytosol | 2.7.1.48 | IC5_RS13600 | -
URIK12: cytidine kinase (dATP:Cytidine) | Cytidine + dATP → CMP + dADP + H+ | cytosol | 2.7.1.48 | IC5_RS13600 | -
URIK13: cytidine kinase (dGTP:Cytidine) | Cytidine + dGTP → CMP + dGDP + H+ | cytosol | 2.7.1.48 | IC5_RS13600 | -
URIK14: cytidine kinase (dTTP:Cytidine) | Cytidine + dTTP → CMP + dTDP + H+ | cytosol | 2.7.1.48 | IC5_RS13600 | -
URIK2: uridine kinase (GTP:Uridine) | GTP + Uridine → GDP + H+ + UMP | cytosol | 2.7.1.48 | IC5_RS13600 or (IC5_RS09595 or WP_002027942.1 or IC5_RS09835 or WP_000537087.1 or WP_000107744.1 or WP_000362473.1) | -
URIK3: uridine kinase (ITP:Uridine) | ITP(3-) + Uridine → H+ + IDP(3-) + UMP | cytosol | 2.7.1.48 | IC5_RS13600 or (WP_000362473.1 or WP_000107744.1 or IC5_RS09835 or WP_000537087.1 or WP_002027942.1 or IC5_RS09595) | -
URIK4: uridine kinase (UTP:Uridine) | Uridine + UTP → H+ + UDP + UMP | cytosol | 2.7.1.48 | IC5_RS13600 | -
URIK5: uridine kinase (dCTP:Uridine) | dCTP + Uridine → dCDP + H+ + UMP | cytosol | 2.7.1.48 | IC5_RS13600 | -
URIK6: uridine kinase (dUTP:Uridine) | dUTP + Uridine → dUDP + H+ + UMP | cytosol | 2.7.1.48 | IC5_RS13600 | -
URIK7: uridine kinase (dATP:Uridine) | dATP + Uridine → dADP + H+ + UMP | cytosol | 2.7.1.48 | IC5_RS13600 | -
URIK8: uridine kinase (dGTP:Uridine) | dGTP + Uridine → dGDP + H+ + UMP | cytosol | 2.7.1.48 | IC5_RS13600 | -
URIK9: uridine kinase (dTTP:Uridine) | dTTP + Uridine → dTDP + H+ + UMP | cytosol | 2.7.1.48 | IC5_RS13600 | -
YUMPS: yUMP synthetase | alpha-D-Ribose 5-phosphate + uracil ⇌ H2O + Pseudouridine 5-phosphate | cytosol | 4.2.1.70 | (IC5_RS17300 and (IC5_RS23305 or IC5_RS12810 or IC5_RS26810)) or (IC5_RS11995 and IC5_RS16880 and (WP_000440555.1 or IC5_RS03095) and unknown genes | -